Mada85 (Talon-Jost/SynCom): acrylate degradation
Organism: an organism or community that the file does not name
10 reactions and 6 genes.

- 3-Hydroxypropanoyl-CoA <=> H2O + Acrylyl-CoA in the cytosol. 3-Hydroxypropionyl-CoA hydro-lyase (EC 4.2.1.17), encoded by gnl_DSMZ_unitig_0_quiver_consensus_3280824_3278668 or gnl_DSMZ_unitig_0_quiver_consensus_41899_44052 or gnl_DSMZ_unitig_0_quiver_consensus_708447_707575. KEGG R03045; MetaNetX MNXR100691.
- H2O + 3-Hydroxypropanoyl-CoA => 2 H+ + CoA + Hydracrylic acid in the cytosol. rxn02260 (EC 3.1.2.4), encoded by gnl_DSMZ_unitig_0_quiver_consensus_2882349_2881372. KEGG R03157; MetaNetX MNXR107991.
- NAD + Hydracrylic acid <=> H+ + NADH + 3-Oxopropanoate in the cytosol. 3-hydroxypropanoate:NAD+ oxidoreductase (EC 1.1.1.59), encoded by gnl_DSMZ_unitig_0_quiver_consensus_1609683_1608088. KEGG R01608; MetaNetX MNXR94902.
- NAD + CoA + 3-Oxopropanoate => CO2 + NADH + Acetyl-CoA in the cytosol. 3-Oxopropanoate:NAD+ oxidoreductase (decarboxylating, CoA-acetylating) (EC 1.2.1.18), encoded by gnl_DSMZ_unitig_0_quiver_consensus_3275086_3273626. KEGG R00705; MetaNetX MNXR101665.
- NADP + CoA + 3-Oxopropanoate => CO2 + NADPH + Acetyl-CoA in the cytosol. 3-Oxopropanoate:NADP+ oxidoreductase (decarboxylating, CoA-acetylating) (EC 1.2.1.18), encoded by gnl_DSMZ_unitig_0_quiver_consensus_3275086_3273626. KEGG R00706; MetaNetX MNXR106650.
- NADP + CoA + 3-Oxopropanoate <=> H+ + NADPH + Malonyl-CoA in the cytosol. 3-oxopropanoate:NADP+ oxidoreductase (CoA-malonylating) (EC 1.2.1.18), encoded by gnl_DSMZ_unitig_0_quiver_consensus_3275086_3273626. KEGG R00740; MetaNetX MNXR106663.
- H2O + 3-Hydroxypropanoyl-CoA => 2 H+ + CoA + Hydracrylic acid in the cytosol. rxn02261 (EC 3.1.2.4), encoded by gnl_DSMZ_unitig_0_quiver_consensus_2882349_2881372. KEGG R03158; MetaNetX MNXR94900.
- H2O + 3-Hydroxyisobutyryl-CoA => 2 H+ + CoA + 3-Hydroxyisobutyrate in the cytosol. 3-Hydroxy-2-methylpropanoyl-CoA hydrolase (EC 3.1.2.4), encoded by gnl_DSMZ_unitig_0_quiver_consensus_2882349_2881372. KEGG R03352; MetaNetX MNXR108112.
- H2O + (S)-3-Hydroxyisobutyryl-CoA => H+ + CoA + 3-Hydroxyisobutyrate in the cytosol. (S)-3-Hydroxyisobutyryl-CoA hydrolase (EC 3.1.2.4), encoded by gnl_DSMZ_unitig_0_quiver_consensus_2882349_2881372.
- H2O + 3-Hydroxyisobutyryl-CoA => 2 H+ + CoA + (2R)-3-hydroxy-2-methylpropanoate in the cytosol. 3-Hydroxy-2-methylpropanoyl-CoA hydrolase (EC 3.1.2.4), encoded by gnl_DSMZ_unitig_0_quiver_consensus_2882349_2881372.

Genes: gnl_DSMZ_unitig_0_quiver_consensus_3275086_3273626, gnl_DSMZ_unitig_0_quiver_consensus_1609683_1608088, gnl_DSMZ_unitig_0_quiver_consensus_3280824_3278668, gnl_DSMZ_unitig_0_quiver_consensus_41899_44052, gnl_DSMZ_unitig_0_quiver_consensus_708447_707575, gnl_DSMZ_unitig_0_quiver_consensus_2882349_2881372